One subsystem of EMBL GEMs Delftia acidovorans SPH 1, a genome-scale metabolic model of Delftia acidovorans SPH 1: 13 reactions and 20 genes.
The model file names no subsystems; reactions are grouped by the subsystem or pathway that their identifiers have in BiGG, VMH, KEGG or MetaCyc, so a group may be only a fragment of its pathway.

1. Aspartate-semialdehyde dehydrogenase, EC 1.2.1.11
   L-Aspartate 4-semialdehyde + Nicotinamide adenine dinucleotide phosphate + Phosphate <=> 4-Phospho-L-aspartate + H+ + Nicotinamide adenine dinucleotide phosphate - reduced  (cytosol)
   Genes: WP_012207038.1

2. Aspartate kinase, EC 2.7.2.4
   L-Aspartate + ATP <=> 4-Phospho-L-aspartate + ADP  (cytosol)
   Genes: WP_012204430.1

3. L-allo-threonine dehydrogenase, EC 1.1.1.381
   L-Allo-threonine + Nicotinamide adenine dinucleotide phosphate <=> L-2-Amino-3-oxobutanoate + H+ + Nicotinamide adenine dinucleotide phosphate - reduced  (cytosol)
   Genes: WP_012203969.1 or WP_012207576.1

4. Dihydrodipicolinate synthase
   L-Aspartate 4-semialdehyde + Pyruvate => 2,3-Dihydrodipicolinate + H+ + 2 H2O  (cytosol)
   Genes: WP_012206782.1 or WP_012206888.1 or WP_012207012.1 or WP_043780901.1

5. Dihydrodipicolinate reductase (NADPH), EC 1.3.1.26
   2,3-Dihydrodipicolinate + H+ + Nicotinamide adenine dinucleotide phosphate - reduced => Nicotinamide adenine dinucleotide phosphate + 2,3,4,5-Tetrahydrodipicolinate  (cytosol)
   Genes: WP_012207804.1

6. Tetrahydrodipicolinate succinylase, EC 2.3.1.117
   H2O + Succinyl-CoA + 2,3,4,5-Tetrahydrodipicolinate => Coenzyme A + N-Succinyl-2-L-amino-6-oxoheptanedioate  (cytosol)
   Genes: WP_012205450.1 or WP_043780479.1

7. Succinyldiaminopimelate transaminase, EC 2.6.1.17
   2-Oxoglutarate + N-Succinyl-LL-2,6-diaminoheptanedioate <=> L-Glutamate + N-Succinyl-2-L-amino-6-oxoheptanedioate  (cytosol)
   Genes: WP_012205451.1

8. Homoserine kinase, EC 2.7.1.39
   ATP + L-Homoserine => ADP + H+ + O-Phospho-L-homoserine  (cytosol)
   Genes: WP_012207125.1

9. Threonine synthase, EC 4.2.3.1
   H2O + O-Phospho-L-homoserine => Phosphate + L-Threonine  (cytosol)
   Genes: WP_012207017.1

10. Succinyl-diaminopimelate desuccinylase, EC 3.5.1.18
   H2O + N-Succinyl-LL-2,6-diaminoheptanedioate => LL-2,6-Diaminoheptanedioate + Succinate  (cytosol)
   Genes: WP_012203139.1 or WP_012204031.1 or WP_012205448.1

11. Diaminopimelate epimerase, EC 5.1.1.7
   LL-2,6-Diaminoheptanedioate <=> Meso-2,6-Diaminoheptanedioate  (cytosol)
   Genes: WP_012203383.1

12. Diaminopimelate decarboxylase, EC 4.1.1.20
   Meso-2,6-Diaminoheptanedioate + H+ => CO2 + L-Lysine  (cytosol)
   Genes: WP_043781024.1

13. Lysine decarboxylase, EC 4.1.1.18
   H+ + L-Lysine => 1,5-Diaminopentane + CO2  (cytosol)
   Genes: WP_012204812.1

Subsystem: Threonine and Lysine Metabolism